One carbon pool by folate - Salmonella enterica subsp. enterica serovar Gallinarum/pullorum RKS5078
KEGG pathway sel00670
Organism: Salmonella enterica subsp. enterica serovar Gallinarum/pullorum RKS5078 (Prokaryotes > Bacteria > Enterobacteria > Salmonella)
The steps and any description are KEGG's general ones. This genome's genes are matched to them by orthology.
Class: Metabolism > Metabolism of cofactors and vitamins

C1-unit interconversion, prokaryotes (module M00140, partly present):
1. Tetrahydrofolate <=> 5,10-Methylenetetrahydrofolate. 5,10-Methylenetetrahydrofolate + Glycine + H2O <=> Tetrahydrofolate + L-Serine (R00945, EC 2.1.2.1). Catalysed by glycine hydroxymethyltransferase: glyA (SPUL_0320), SPUL_3554.
2. 5,10-Methylenetetrahydrofolate <=> 5,10-Methenyltetrahydrofolate. 5,10-Methylenetetrahydrofolate + NADP+ <=> 5,10-Methenyltetrahydrofolate + NADPH (R01220, EC 1.5.1.5). Catalysed by methylenetetrahydrofolate dehydrogenase (NADP+) / methenyltetrahydrofolate cyclohydrolase: folD (SPUL_2417).
3. 5,10-Methenyltetrahydrofolate <=> 10-Formyltetrahydrofolate. 5,10-Methenyltetrahydrofolate + H2O <=> 10-Formyltetrahydrofolate + H+ (R01655, EC 3.5.4.9). Catalysed by methylenetetrahydrofolate dehydrogenase (NADP+) / methenyltetrahydrofolate cyclohydrolase: folD.
4. 10-Formyltetrahydrofolate <=> Tetrahydrofolate. Reaction R00943. No gene is listed for this step.

Further reactions:
* L-Methionine => S-Adenosyl-L-methionine. Orthophosphate + Diphosphate + S-Adenosyl-L-methionine <=> ATP + L-Methionine + H2O (R00177, EC 2.5.1.6). Catalysed by S-adenosylmethionine synthetase: metK (SPUL_3092).
* 5-Methyltetrahydrofolate <=> Tetrahydrofolate. 5-Methyltetrahydrofolate + L-Homocysteine <=> Tetrahydrofolate + L-Methionine (R00946, EC 2.1.1.13). Catalysed by 5-methyltetrahydrofolate--homocysteine methyltransferase: metH (SPUL_4195).
* Tetrahydrofolate <=> 5,10-Methylenetetrahydrofolate. [Protein]-S8-aminomethyldihydrolipoyllysine + Tetrahydrofolate <=> Dihydrolipoylprotein + 5,10-Methylenetetrahydrofolate + Ammonia (R04125, EC 2.1.2.10). Catalysed by glycine cleavage system T protein (aminomethyltransferase): gcvT (SPUL_3055).
* 5,10-Methylenetetrahydrofolate <=> Dihydrofolate. dUMP + 5,10-Methylenetetrahydrofolate <=> Dihydrofolate + dTMP (R02101, EC 2.1.1.45). Catalysed by thymidylate synthase: thyA (SPUL_3010).
* Dihydrofolate <=> Tetrahydrofolate. Tetrahydrofolate + NAD+ <=> Dihydrofolate + NADH + H+ (R00936, EC 1.5.1.3). Catalysed by dihydrofolate reductase: folA (SPUL_0092).
* Dihydrofolate <=> Tetrahydrofolate. Tetrahydrofolate + NADP+ <=> Dihydrofolate + NADPH + H+ (R00939, EC 1.5.1.3). Catalysed by dihydrofolate reductase: folA.
* 5,10-Methylenetetrahydrofolate => 5-Methyltetrahydrofolate. 5-Methyltetrahydrofolate + NAD+ <=> 5,10-Methylenetetrahydrofolate + NADH + H+ (R07168, EC 1.5.1.54). Catalysed by methylenetetrahydrofolate reductase (NADH): metF (SPUL_3551).
* 5,10-Methenyltetrahydrofolate => Folinic acid. Folinic acid <=> 5,10-Methenyltetrahydrofolate + H2O (R02300, EC 2.1.2.10). Catalysed by glycine cleavage system T protein (aminomethyltransferase): gcvT.
* Folinic acid => 5,10-Methenyltetrahydrofolate. ATP + Folinic acid + H+ <=> ADP + Orthophosphate + 5,10-Methenyltetrahydrofolate (R02301, EC 6.3.3.2). Catalysed by 5-formyltetrahydrofolate cyclo-ligase: SPUL_3061.
* 5,10-Methenyltetrahydrofolate => Tetrahydrofolate. 5'-Phosphoribosylglycinamide + 5,10-Methenyltetrahydrofolate + H2O <=> 5'-Phosphoribosyl-N-formylglycinamide + Tetrahydrofolate (R04326, EC 2.1.2.2). Catalysed by phosphoribosylglycinamide formyltransferase 1: purN (SPUL_0377).
* 10-Formyltetrahydrofolate => Tetrahydrofolate. 10-Formyltetrahydrofolate + H2O <=> Formate + Tetrahydrofolate (R00944, EC 3.5.1.10). Catalysed by formyltetrahydrofolate deformylase: purU (SPUL_1570).
* 10-Formyltetrahydrofolate <=> Tetrahydrofolate. 10-Formyltetrahydrofolate + 5'-Phosphoribosylglycinamide <=> Tetrahydrofolate + 5'-Phosphoribosyl-N-formylglycinamide (R04325, EC 2.1.2.2). Catalysed by phosphoribosylglycinamide formyltransferase 1: purN.
* 10-Formyltetrahydrofolate <=> Tetrahydrofolate. 10-Formyltetrahydrofolate + 1-(5'-Phosphoribosyl)-5-amino-4-imidazolecarboxamide <=> Tetrahydrofolate + 1-(5'-Phosphoribosyl)-5-formamido-4-imidazolecarboxamide (R04560, EC 2.1.2.3). Catalysed by phosphoribosylaminoimidazolecarboxamide formyltransferase / IMP cyclohydrolase: purH (SPUL_3408).
* Folate => Tetrahydrofolate. Tetrahydrofolate + 2 NAD+ <=> Folate + 2 NADH + 2 H+ (R00937, EC 1.5.1.3). Catalysed by dihydrofolate reductase: folA.
* Folate => Tetrahydrofolate. Tetrahydrofolate + 2 NADP+ <=> Folate + 2 NADPH + 2 H+ (R00940, EC 1.5.1.3). Catalysed by dihydrofolate reductase: folA.
* Folate <=> Dihydrofolate. Dihydrofolate + NAD+ <=> Folate + NADH + H+ (R02235, EC 1.5.1.3). Catalysed by dihydrofolate reductase: folA.
* Folate <=> Dihydrofolate. Dihydrofolate + NADP+ <=> Folate + NADPH + H+ (R02236, EC 1.5.1.3). Catalysed by dihydrofolate reductase: folA.

Other genes on the map:
* gcvP (SPUL_3053): glycine dehydrogenase (decarboxylating) [K00281; EC 1.4.4.2]
* lpdA (SPUL_0166): dihydrolipoamide dehydrogenase [K00382; EC 1.8.1.4]
* gcvH (SPUL_3054): glycine cleavage system H protein [K02437]

Modules complete in this genome:
* Tetrahydrofolate biosynthesis, GTP => THF (M00126)
* Glycine cleavage system (M00621)
